AGORA2 Salmonella enterica subsp enterica serovar Newport str Henan 3: Fatty acid synthesis
Organism: Salmonella enterica subsp enterica serovar Newport str Henan 3
131 reactions and 11 genes.

- 2-methylpropionyl-ACP,isobutyryl-ACP + H+ + Malonyl-[acyl-carrier protein] -> 4-methyl-3-oxo-pentanoyl-ACP + acyl carrier protein + CO2 in the cytosol. 2-methylpropionyl-ACPmalonyl-[acyl-carrier-protein] C-acyltransferase (decarboxylating) (EC 2.3.1.41), encoded by G208_RS29315 and G208_RS29295.
- 4-methyl-3-oxo-pentanoyl-ACP + H+ + NADPH <-> 4-methyl-3-hydroxy-pentanoyl-ACP + NADP+ in the cytosol. 4-methyl-3-oxo-pentanoyl-ACPNADP+ oxidoreductase (EC 1.1.1.100), encoded by G208_RS29305.
- 3-methylbutanoyl-ACP,isovaleryl-ACP + H+ + Malonyl-[acyl-carrier protein] -> 5-methyl-3-oxo-hexanoyl-ACP + acyl carrier protein + CO2 in the cytosol. 3-methylbutanoyl-ACPmalonyl-[acyl-carrier-protein] C-acyltransferase (decarboxylating) (EC 2.3.1.41), encoded by G208_RS29295 and G208_RS29315.
- 5-methyl-3-oxo-hexanoyl-ACP + H+ + NADPH <-> 5-methyl-3-hydroxy-hexanoyl-ACP + NADP+ in the cytosol. 5-methyl-3-oxo-hexanoyl-ACPNADP+ oxidoreductase (EC 1.1.1.100), encoded by G208_RS29305.
- 5-methyl-3-hydroxy-hexanoyl-ACP -> 5-methyl-trans-hex-2-enoyl-ACP + H2O in the cytosol. 5-methyl-3-hydroxy-hexanoyl-ACP hydro-lyase (EC 4.2.1.59), no gene assigned.
- 5-methyl-trans-hex-2-enoyl-ACP + H+ + NADH -> 5-methyl-hexanoyl-ACP + NAD+ in the cytosol. 5-methyl-trans-hex-2-enoyl-ACPNAD+ oxidoreductase (A-specific) (EC 1.3.1.9), encoded by G208_RS26815.
- 5-methyl-hexanoyl-ACP + H+ + Malonyl-[acyl-carrier protein] -> 7-methyl-3-oxo-octanoyl-ACP + acyl carrier protein + CO2 in the cytosol. 5-methyl-hexanoyl-ACPmalonyl-[acyl-carrier-protein] C-acyltransferase (decarboxylating) (EC 2.3.1.41), encoded by G208_RS29295 and G208_RS29315.
- 7-methyl-3-oxo-octanoyl-ACP + H+ + NADPH <-> 7-methyl-3-hydroxy-octanoyl-ACP + NADP+ in the cytosol. 7-methyl-3-oxo-octanoyl-ACPNADP+ oxidoreductase (EC 1.1.1.100), encoded by G208_RS29305.
- 7-methyl-3-hydroxy-octanoyl-ACP -> 7-methyl-trans-oct-2-enoyl-ACP + H2O in the cytosol. 7-methyl-3-hydroxy-octanoyl-ACP hydro-lyase (EC 4.2.1.59), no gene assigned.
- 7-methyl-trans-oct-2-enoyl-ACP + H+ + NADH -> 7-methyl-octanoyl-ACP + NAD+ in the cytosol. 7-methyl-trans-oct-2-enoyl-ACPNAD+ oxidoreductase (A-specific) (EC 1.3.1.9), encoded by G208_RS26815.
- 7-methyl-octanoyl-ACP + H+ + Malonyl-[acyl-carrier protein] -> 9-methyl-3-oxo-decanoyl-ACP + acyl carrier protein + CO2 in the cytosol. 7-methyl-octanoyl-ACPmalonyl-[acyl-carrier-protein] C-acyltransferase (decarboxylating) (EC 2.3.1.41), encoded by G208_RS29315 and G208_RS29295.
- 9-methyl-3-oxo-decanoyl-ACP + H+ + NADPH <-> 9-methyl-3-hydroxy-decanoyl-ACP + NADP+ in the cytosol. 9-methyl-3-oxo-decanoyl-ACPNADP+ oxidoreductase (EC 1.1.1.100), encoded by G208_RS29305.
- 9-methyl-3-hydroxy-decanoyl-ACP -> 9-methyl-trans-dec-2-enoyl-ACP + H2O in the cytosol. 9-methyl-3-hydroxy-decanoyl-ACP hydro-lyase (EC 4.2.1.59), no gene assigned.
- 9-methyl-trans-dec-2-enoyl-ACP + H+ + NADH -> 9-methyl-decanoyl-ACP + NAD+ in the cytosol. 9-methyl-trans-dec-2-enoyl-ACPNAD+ oxidoreductase (A-specific) (EC 1.3.1.9), encoded by G208_RS26815.
- 9-methyl-decanoyl-ACP + H+ + Malonyl-[acyl-carrier protein] -> 11-methyl-3-oxo-dodecanoyl-ACP + acyl carrier protein + CO2 in the cytosol. 9-methyl-decanoyl-ACPmalonyl-[acyl-carrier-protein] C-acyltransferase (decarboxylating) (EC 2.3.1.41), encoded by G208_RS29295 and G208_RS29315.
- 11-methyl-3-oxo-dodecanoyl-ACP + H+ + NADPH <-> 11-methyl-3-hydroxy-dodecanoyl-ACP + NADP+ in the cytosol. 11-methyl-3-oxo-dodecanoyl-ACPNADP+ oxidoreductase (EC 1.1.1.100), encoded by G208_RS29305.
- 11-methyl-3-hydroxy-dodecanoyl-ACP -> 11-methyl-trans-dodec-2-enoyl-ACP + H2O in the cytosol. 11-methyl-3-hydroxy-dodecanoyl-ACP hydro-lyase (EC 4.2.1.59), no gene assigned.
- 11-methyl-trans-dodec-2-enoyl-ACP + H+ + NADH -> 11-methyl-dodecanoyl-ACP + NAD+ in the cytosol. 11-methyl-trans-dodec-2-enoyl-ACPNAD+ oxidoreductase (A-specific) (EC 1.3.1.9), encoded by G208_RS26815.
- 11-methyl-dodecanoyl-ACP + H+ + Malonyl-[acyl-carrier protein] -> 13-methyl-3-oxo-tetra-decanoyl-ACP + acyl carrier protein + CO2 in the cytosol. 11-methyl-dodecanoyl-ACPmalonyl-[acyl-carrier-protein] C-acyltransferase (decarboxylating) (EC 2.3.1.41), encoded by G208_RS29315 and G208_RS29295.
- 13-methyl-3-oxo-tetra-decanoyl-ACP + H+ + NADPH <-> 13-methyl-3-hydroxy-tetra-decanoyl-ACP + NADP+ in the cytosol. 13-methyl-3-oxo-tetra-decanoyl-ACPNADP+ oxidoreductase (EC 1.1.1.100), encoded by G208_RS29305.
- 13-methyl-3-hydroxy-tetra-decanoyl-ACP -> 13-methyl-trans-tetra-dec-2-enoyl-ACP + H2O in the cytosol. 13-methyl-3-hydroxy-tetra-decanoyl-ACP hydro-lyase (EC 4.2.1.59), no gene assigned.
- 13-methyl-trans-tetra-dec-2-enoyl-ACP + H+ + NADH -> 13-methyl-tetra-decanoyl-ACP + NAD+ in the cytosol. 13-methyl-trans-tetra-dec-2-enoyl-ACPNAD+ oxidoreductase (A-specific) (EC 1.3.1.9), encoded by G208_RS26815.
- 13-methyl-tetra-decanoyl-ACP + H+ + Malonyl-[acyl-carrier protein] -> 15-methyl-3-oxo-hexa-decanoyl-ACP + acyl carrier protein + CO2 in the cytosol. 13-methyl-tetra-decanoyl-ACPmalonyl-[acyl-carrier-protein] C-acyltransferase (decarboxylating) (EC 2.3.1.41), encoded by G208_RS29315 and G208_RS29295.
- 15-methyl-3-oxo-hexa-decanoyl-ACP + H+ + NADPH <-> 15-methyl-3-hydroxy-hexa-decanoyl-ACP + NADP+ in the cytosol. 15-methyl-3-oxo-hexa-decanoyl-ACPNADP+ oxidoreductase (EC 1.1.1.100), encoded by G208_RS29305.
- 15-methyl-3-hydroxy-hexa-decanoyl-ACP -> 15-methyl-trans-hexa-dec-2-enoyl-ACP + H2O in the cytosol. 15-methyl-3-hydroxy-hexa-decanoyl-ACP hydro-lyase (EC 4.2.1.59), no gene assigned.
- 15-methyl-trans-hexa-dec-2-enoyl-ACP + H+ + NADH -> 15-methyl-hexa-decanoyl-ACP + NAD+ in the cytosol. 15-methyl-trans-hexa-dec-2-enoyl-ACPNAD+ oxidoreductase (A-specific) (EC 1.3.1.9), encoded by G208_RS26815.
- 2-methylbutanoyl-ACP,2-methylbutyryl-ACP + H+ + Malonyl-[acyl-carrier protein] -> 4-methyl-3-oxo-hexanoyl-ACP + acyl carrier protein + CO2 in the cytosol. 4-methyl-3-oxo-hexanoyl-ACPmalonyl-[acyl-carrier-protein] C-acyltransferase (decarboxylating) (EC 2.3.1.41), encoded by G208_RS29295 and G208_RS29315.
- 4-methyl-3-oxo-hexanoyl-ACP + H+ + NADPH <-> 4-methyl-3-hydroxy-hexanoyl-ACP + NADP+ in the cytosol. 4-methyl-3-oxo-hexanoyl-ACPNADP+ oxidoreductase (EC 1.1.1.100), encoded by G208_RS29305.
- 4-methyl-3-hydroxy-hexanoyl-ACP -> 4-methyl-trans-hex-2-enoyl-ACP + H2O in the cytosol. 4-methyl-3-hydroxy-hexanoyl-ACP hydro-lyase (EC 4.2.1.59), no gene assigned.
- 4-methyl-trans-hex-2-enoyl-ACP + H+ + NADH -> 4-methyl-hexanoyl-ACP + NAD+ in the cytosol. 4-methyl-trans-hex-2-enoyl-ACPNAD+ oxidoreductase (A-specific) (EC 1.3.1.9), encoded by G208_RS26815.
- 4-methyl-hexanoyl-ACP + H+ + Malonyl-[acyl-carrier protein] -> 6-methyl-3-oxo-octanoyl-ACP + acyl carrier protein + CO2 in the cytosol. 4-methyl-hexanoyl-ACPmalonyl-[acyl-carrier-protein] C-acyltransferase (decarboxylating) (EC 2.3.1.41), encoded by G208_RS29315 and G208_RS29295.
- 6-methyl-3-oxo-octanoyl-ACP + H+ + NADPH <-> 6-methyl-3-hydroxy-octanoyl-ACP + NADP+ in the cytosol. 6-methyl-3-oxo-octanoyl-ACPNADP+ oxidoreductase (EC 1.1.1.100), encoded by G208_RS29305.
- 6-methyl-3-hydroxy-octanoyl-ACP -> 6-methyl-trans-oct-2-enoyl-ACP + H2O in the cytosol. 6-methyl-3-hydroxy-octanoyl-ACP hydro-lyase (EC 4.2.1.59), no gene assigned.
- 6-methyl-trans-oct-2-enoyl-ACP + H+ + NADH -> 6-methyl-octanoyl-ACP + NAD+ in the cytosol. 6-methyl-trans-oct-2-enoyl-ACPNAD+ oxidoreductase (A-specific) (EC 1.3.1.9), encoded by G208_RS26815.
- 6-methyl-octanoyl-ACP + H+ + Malonyl-[acyl-carrier protein] -> 8-methyl-3-oxo-decanoyl-ACP + acyl carrier protein + CO2 in the cytosol. 6-methyl-octanoyl-ACPmalonyl-[acyl-carrier-protein] C-acyltransferase (decarboxylating) (EC 2.3.1.41), encoded by G208_RS29315 and G208_RS29295.
- 8-methyl-3-oxo-decanoyl-ACP + H+ + NADPH <-> 8-methyl-3-hydroxy-decanoyl-ACP + NADP+ in the cytosol. 8-methyl-3-oxo-decanoyl-ACPNADP+ oxidoreductase (EC 1.1.1.100), encoded by G208_RS29305.
- 8-methyl-3-hydroxy-decanoyl-ACP -> 8-methyl-trans-dec-2-enoyl-ACP + H2O in the cytosol. 8-methyl-3-hydroxy-decanoyl-ACP hydro-lyase (EC 4.2.1.59), no gene assigned.
- 8-methyl-trans-dec-2-enoyl-ACP + H+ + NADH -> 8-methyl-decanoyl-ACP + NAD+ in the cytosol. 8-methyl-trans-dec-2-enoyl-ACPNAD+ oxidoreductase (A-specific) (EC 1.3.1.9), encoded by G208_RS26815.
- 8-methyl-decanoyl-ACP + H+ + Malonyl-[acyl-carrier protein] -> 10-methyl-3-oxo-dodecanoyl-ACP + acyl carrier protein + CO2 in the cytosol. 8-methyl-decanoyl-ACPmalonyl-[acyl-carrier-protein] C-acyltransferase (decarboxylating) (EC 2.3.1.41), encoded by G208_RS29295 and G208_RS29315.
- 10-methyl-3-oxo-dodecanoyl-ACP + H+ + NADPH <-> 10-methyl-3-hydroxy-dodecanoyl-ACP + NADP+ in the cytosol. 10-methyl-3-oxo-dodecanoyl-ACPNADP+ oxidoreductase (EC 1.1.1.100), encoded by G208_RS29305.
- 10-methyl-3-hydroxy-dodecanoyl-ACP -> 10-methyl-trans-dodec-2-enoyl-ACP + H2O in the cytosol. 10-methyl-3-hydroxy-dodecanoyl-ACP hydro-lyase (EC 4.2.1.59), no gene assigned.
- 10-methyl-trans-dodec-2-enoyl-ACP + H+ + NADH -> 10-methyl-dodecanoyl-ACP + NAD+ in the cytosol. 10-methyl-trans-dodec-2-enoyl-ACPNAD+ oxidoreductase (A-specific) (EC 1.3.1.9), encoded by G208_RS26815.
- 10-methyl-dodecanoyl-ACP + H+ + Malonyl-[acyl-carrier protein] -> 12-methyl-3-oxo-tetra-decanoyl-ACP + acyl carrier protein + CO2 in the cytosol. 10-methyl-dodecanoyl-ACPmalonyl-[acyl-carrier-protein] C-acyltransferase (decarboxylating) (EC 2.3.1.41), encoded by G208_RS29295 and G208_RS29315.
- 12-methyl-3-oxo-tetra-decanoyl-ACP + H+ + NADPH <-> 12-methyl-3-hydroxy-tetra-decanoyl-ACP + NADP+ in the cytosol. 12-methyl-3-oxo-tetra-decanoyl-ACPNADP+ oxidoreductase (EC 1.1.1.100), encoded by G208_RS29305.
- 12-methyl-3-hydroxy-tetra-decanoyl-ACP -> 12-methyl-trans-tetra-dec-2-enoyl-ACP + H2O in the cytosol. 12-methyl-3-hydroxy-tetra-decanoyl-ACP hydro-lyase (EC 4.2.1.59), no gene assigned.
- 12-methyl-trans-tetra-dec-2-enoyl-ACP + H+ + NADH -> 12-methyl-tetra-decanoyl-ACP + NAD+ in the cytosol. 12-methyl-trans-tetra-dec-2-enoyl-ACPNAD+ oxidoreductase (A-specific) (EC 1.3.1.9), encoded by G208_RS26815.
- 12-methyl-tetra-decanoyl-ACP + H+ + Malonyl-[acyl-carrier protein] -> 14-methyl-3-oxo-hexa-decanoyl-ACP + acyl carrier protein + CO2 in the cytosol. 12-methyl-tetra-decanoyl-ACPmalonyl-[acyl-carrier-protein] C-acyltransferase (decarboxylating) (EC 2.3.1.41), encoded by G208_RS29315 and G208_RS29295.
- 14-methyl-3-oxo-hexa-decanoyl-ACP + H+ + NADPH <-> 14-methyl-3-hydroxy-hexa-decanoyl-ACP + NADP+ in the cytosol. 14-methyl-3-oxo-hexa-decanoyl-ACPNADP+ oxidoreductase (EC 1.1.1.100), encoded by G208_RS29305.
- 14-methyl-3-hydroxy-hexa-decanoyl-ACP -> 14-methyl-trans-hexa-dec-2-enoyl-ACP + H2O in the cytosol. 14-methyl-3-hydroxy-hexa-decanoyl-ACP hydro-lyase (EC 4.2.1.59), no gene assigned.
- 14-methyl-trans-hexa-dec-2-enoyl-ACP + H+ + NADH -> 14-methyl-hexa-decanoyl-ACP + NAD+ in the cytosol. 14-methyl-trans-hexa-dec-2-enoyl-ACPNAD+ oxidoreductase (A-specific) (EC 1.3.1.9), encoded by G208_RS26815.
- 10-methyl-trans-undec-2-enoyl-ACP + H+ + NADH -> 10-methyl-undecanoyl-ACP + NAD+ in the cytosol. 10-methyl-trans-undec-2-enoyl-ACPNAD+ oxidoreductase (A-specific) (EC 1.3.1.9), encoded by G208_RS26815.
- 10-methyl-undecanoyl-ACP + H+ + Malonyl-[acyl-carrier protein] -> 12-methyl-3-oxo-tridecanoyl-ACP + acyl carrier protein + CO2 in the cytosol. 10-methyl-undecanoyl-ACPmalonyl-[acyl-carrier-protein] C-acyltransferase (decarboxylating) (EC 2.3.1.41), encoded by G208_RS29295 and G208_RS29315.
- 12-methyl-3-oxo-tridecanoyl-ACP + H+ + NADPH <-> 12-methyl-3-hydroxy-tridecanoyl-ACP + NADP+ in the cytosol. 12-methyl-3-oxo-tridecanoyl-ACPNADP+ oxidoreductase (EC 1.1.1.100), encoded by G208_RS29305.
- 12-methyl-trans-tridec-2-enoyl-ACP + H+ + NADH -> 12-methyl-tridecanoyl-ACP + NAD+ in the cytosol. 12-methyl-trans-tridec-2-enoyl-ACPNAD+ oxidoreductase (A-specific) (EC 1.3.1.9), encoded by G208_RS26815.
- 12-methyl-tridecanoyl-ACP + H+ + Malonyl-[acyl-carrier protein] -> 14-methyl-3-oxo-pentadecanoyl-ACP + acyl carrier protein + CO2 in the cytosol. 12-methyl-tridecanoyl-ACPmalonyl-[acyl-carrier-protein] C-acyltransferase (decarboxylating) (EC 2.3.1.41), encoded by G208_RS29295 and G208_RS29315.
- 14-methyl-3-oxo-pentadecanoyl-ACP + H+ + NADPH <-> 14-methyl-3-hydroxy-pentadecanoyl-ACP + NADP+ in the cytosol. 14-methyl-3-oxo-pentadecanoyl-ACPNADP+ oxidoreductase (EC 1.1.1.100), encoded by G208_RS29305.
- 14-methyl-trans-pentadec-2-enoyl-ACP + H+ + NADH -> 14-methyl-pentadecanoyl-ACP + NAD+ in the cytosol. 14-methyl-trans-pentadec-2-enoyl-ACPNAD+ oxidoreductase (A-specific) (EC 1.3.1.9), encoded by G208_RS26815.
- 4-methyl-trans-pent-2-enoyl-ACP + H+ + NADH -> 4-methyl-pentanoyl-ACP + NAD+ in the cytosol. 4-methyl-trans-pent-2-enoyl-ACPNAD+ oxidoreductase (A-specific) (EC 1.3.1.9), encoded by G208_RS26815.
- 4-methyl-pentanoyl-ACP + H+ + Malonyl-[acyl-carrier protein] -> 6-methyl-3-oxo-heptanoyl-ACP + acyl carrier protein + CO2 in the cytosol. 4-methyl-pentanoyl-ACPmalonyl-[acyl-carrier-protein] C-acyltransferase (decarboxylating) (EC 2.3.1.41), encoded by G208_RS29295 and G208_RS29315.
- 6-methyl-3-oxo-heptanoyl-ACP + H+ + NADPH <-> 6-methyl-3-hydroxy-heptanoyl-ACP + NADP+ in the cytosol. 6-methyl-3-oxo-heptanoyl-ACPNADP+ oxidoreductase (EC 1.1.1.100), encoded by G208_RS29305.
- 6-methyl-trans-hept-2-enoyl-ACP + H+ + NADH -> 6-methyl-heptanoyl-ACP + NAD+ in the cytosol. 6-methyl-trans-hept-2-enoyl-ACPNAD+ oxidoreductase (A-specific) (EC 1.3.1.9), encoded by G208_RS26815.
- 6-methyl-heptanoyl-ACP + H+ + Malonyl-[acyl-carrier protein] -> 8-methyl-3-oxo-nonanoyl-ACP + acyl carrier protein + CO2 in the cytosol. 6-methyl-heptanoyl-ACPmalonyl-[acyl-carrier-protein] C-acyltransferase (decarboxylating) (EC 2.3.1.41), encoded by G208_RS29295 and G208_RS29315.
- 8-methyl-3-oxo-nonanoyl-ACP + H+ + NADPH <-> 8-methyl-3-hydroxy-nonanoyl-ACP + NADP+ in the cytosol. 8-methyl-3-oxo-nonanoyl-ACPNADP+ oxidoreductase (EC 1.1.1.100), encoded by G208_RS29305.
- 8-methyl-trans-non-2-enoyl-ACP + H+ + NADH -> 8-methyl-nonanoyl-ACP + NAD+ in the cytosol. 8-methyl-trans-non-2-enoyl-ACPNAD+ oxidoreductase (A-specific) (EC 1.3.1.9), encoded by G208_RS26815.
- 8-methyl-nonanoyl-ACP + H+ + Malonyl-[acyl-carrier protein] -> 10-methyl-3-oxo-undecanoyl-ACP + acyl carrier protein + CO2 in the cytosol. 8-methyl-nonanoyl-ACPmalonyl-[acyl-carrier-protein] C-acyltransferase (decarboxylating) (EC 2.3.1.41), encoded by G208_RS29315 and G208_RS29295.
- 10-methyl-3-oxo-undecanoyl-ACP + H+ + NADPH <-> 10-methyl-3-hydroxy-undecanoyl-ACP + NADP+ in the cytosol. 10-methyl-3-oxo-undecanoyl-ACPNADP+ oxidoreductase (EC 1.1.1.100), encoded by G208_RS29305.
- 2-Methylprop-2-enoyl-CoA + H2O -> (S)-3-Hydroxyisobutyryl-CoA in the cytosol. 3-hydroxyacyl-CoA dehydratase (3-hydroxyisobutyryl-CoA) (EC 4.2.1.17), encoded by G208_RS46085 or G208_RS38775.
- 2-methylcrotonoyl-CoA(4-) + H2O <-> (2S,3S)-3-hydroxy-2-methylbutanoyl-CoA(4-) in the cytosol. 2-Methylprop-2-enoyl-CoA (2-Methylbut-2-enoyl-CoA) (EC 4.2.1.17), encoded by G208_RS46085 or G208_RS38775.
- (2S,3S)-3-hydroxy-2-methylbutanoyl-CoA(4-) + NAD+ <-> 2-methylacetoacetyl-CoA(4-) + H+ + NADH in the cytosol. 3-hydroxyacyl-CoA dehydrogenase (2-Methylacetoacetyl-CoA) (EC 1.1.1.35), encoded by ((G208_RS38775 or G208_RS46085) and unknown gene) or (G208_RS46085 or G208_RS38775).
- ATP + CoA + tetradecanoate (n-C14:0) -> AMP + Diphosphate + Tetradecanoyl-CoA (n-C14:0CoA) in the cytosol. Fatty-Acid- Coenzyme A Ligase (Tetradecanoate) (EC 6.2.1.3), encoded by WP_001532413.1 or G208_RS26220.
- ATP + CoA + Hexadecanoate (n-C16:0) -> AMP + Palmitoyl-CoA (n-C16:0CoA) + Diphosphate in the cytosol. C160 Fatty Acid Activation (EC 6.2.1.3), encoded by WP_001532413.1 or G208_RS26220.
- ATP + CoA + Hexadecenoate (n-C16:1) <-> AMP + Hexadecenoyl-CoA (n-C16:1CoA) + Diphosphate in the cytosol. Fatty-Acid- Coenzyme A Ligase (Hexadecenoate), encoded by G208_RS26220 or WP_001532413.1.
- ATP + CoA + octadecanoate (n-C18:0) -> AMP + Diphosphate + Stearoyl-CoA (n-C18:0CoA) in the cytosol. C180 Fatty Acid Activation (EC 6.2.1.3), encoded by WP_001532413.1 or G208_RS26220.
- ATP + CoA + octadecenoate (n-C18:1) -> AMP + Octadecenoyl-CoA (n-C18:1CoA) + Diphosphate in the cytosol. C181 Fatty Acid Activation (EC 6.2.1.3), encoded by WP_001532413.1 or G208_RS26220.
- ATP + CoA + Fatty acid (Anteiso-C15:0) <-> fa4coa,Anteiso-C15:0 CoA Anteisopentadecanoyl-CoA + AMP + Diphosphate in the cytosol. fatty-acid--CoA ligase (ANTEISO15) (EC 6.2.1.3), encoded by WP_001532413.1 or G208_RS26220.
- ATP + CoA + Fatty acid (Anteiso-C17:0) <-> fa12coa,Anteiso-C17:0 CoA Anteisoheptadecanoyl-CoA + AMP + Diphosphate in the cytosol. fatty-acid--CoA ligase (ANTEISO17) (EC 6.2.1.3), encoded by G208_RS26220 or WP_001532413.1.
- ATP + CoA + Fatty acid (Iso-C14:0) <-> AMP + fa1coa,Iso-C14:0 CoA Isotetradecanoyl-CoA + Diphosphate in the cytosol. fatty-acid--CoA ligase (ISO14) (EC 6.2.1.3), encoded by G208_RS26220 or WP_001532413.1.
- ATP + CoA + Fatty acid (Iso-C15:0) <-> AMP + fa3coa,Iso-C15:0 CoA Isopentadecanoyl-CoA + Diphosphate in the cytosol. fatty-acid--CoA ligase (ISO15) (EC 6.2.1.3), encoded by G208_RS26220 or WP_001532413.1.
- ATP + CoA + Fatty acid (iso-C16:0) <-> AMP + fa6coa,Iso-C16:0 CoA Isohexadecanoyl-CoA + Diphosphate in the cytosol. fatty-acid--CoA ligase (ISO16) (EC 6.2.1.3), encoded by WP_001532413.1 or G208_RS26220.
- ATP + CoA + Fatty acid (Iso-C17:0) <-> AMP + fa11coa, Iso-C17:0 CoA Isoheptadecanoyl-CoA + Diphosphate in the cytosol. fatty-acid--CoA ligase (ISO17) (EC 6.2.1.3), encoded by WP_001532413.1 or G208_RS26220.
- Acetoacetyl-CoA + H+ + NADH <-> (S)-3-hydroxybutanoyl-CoA(4-) + NAD+ in the cytosol. 3-hydroxyacyl-CoA dehydrogenase (acetoacetyl-CoA) (EC 1.1.1.35), encoded by (unknown gene and (G208_RS38775 or G208_RS46085)) or (G208_RS46085 or G208_RS38775).
- (S)-3-hydroxybutanoyl-CoA(4-) <-> crotonoyl-CoA(4-) + H2O in the cytosol. 3-hydroxyacyl-CoA dehydratase (3-hydroxybutanoyl-CoA) (EC 4.2.1.17), encoded by G208_RS38775 or G208_RS46085.
- 3-Oxohexanoyl-CoA + H+ + NADH <-> (S)-3-Hydroxyhexanoyl-CoA + NAD+ in the cytosol. 3-hydroxyacyl-CoA dehydrogenase (3-oxohexanoyl-CoA) (EC 1.1.1.35), encoded by ((G208_RS38775 or G208_RS46085) and unknown gene) or (G208_RS38775 or G208_RS46085).
- 3-Oxooctanoyl-CoA + H+ + NADH <-> (S)-3-Hydroxyoctanoyl-CoA + NAD+ in the cytosol. 3-hydroxyacyl-CoA dehydrogenase (3-oxooctanoyl-CoA) (EC 1.1.1.35), encoded by ((G208_RS46085 or G208_RS38775) and unknown gene) or (G208_RS46085 or G208_RS38775).
- (S)-3-Hydroxyoctanoyl-CoA <-> H2O + trans-Oct-2-enoyl-CoA in the cytosol. 3-hydroxyacyl-CoA dehydratase (3-hydroxyoctanoyl-CoA) (EC 4.2.1.17), encoded by G208_RS38775 or G208_RS46085.
- 3-Oxodecanoyl-CoA + H+ + NADH <-> (S)-3-Hydroxydecanoyl-CoA + NAD+ in the cytosol. 3-hydroxyacyl-CoA dehydrogenase (3-oxodecanoyl-CoA) (EC 1.1.1.35), encoded by ((G208_RS38775 or G208_RS46085) and unknown gene) or (G208_RS38775 or G208_RS46085).
- (S)-3-Hydroxydecanoyl-CoA <-> trans-Dec-2-enoyl-CoA + H2O in the cytosol. 3-hydroxyacyl-CoA dehydratase (3-hydroxydecanoyl-CoA) (EC 4.2.1.17), encoded by G208_RS38775 or G208_RS46085.
- 3-Oxododecanoyl-CoA + H+ + NADH <-> (S)-3-Hydroxydodecanoyl-CoA + NAD+ in the cytosol. 3-hydroxyacyl-CoA dehydrogenase (3-oxododecanoyl-CoA) (EC 1.1.1.35), encoded by ((G208_RS46085 or G208_RS38775) and unknown gene) or (G208_RS46085 or G208_RS38775).
- (S)-3-Hydroxydodecanoyl-CoA <-> trans-Dodec-2-enoyl-CoA + H2O in the cytosol. 3-hydroxyacyl-CoA dehydratase (3-hydroxydodecanoyl-CoA) (EC 4.2.1.17), encoded by G208_RS38775 or G208_RS46085.
- 3-Oxotetradecanoyl-CoA + H+ + NADH <-> (S)-3-Hydroxytetradecanoyl-CoA + NAD+ in the cytosol. 3-hydroxyacyl-CoA dehydrogenase (3-oxotetradecanoyl-CoA) (EC 1.1.1.35), encoded by (unknown gene and (G208_RS38775 or G208_RS46085)) or (G208_RS46085 or G208_RS38775).
- (S)-3-Hydroxytetradecanoyl-CoA <-> H2O + trans-Tetradec-2-enoyl-CoA in the cytosol. 3-hydroxyacyl-CoA dehydratase (3-hydroxytetradecanoyl-CoA) (EC 4.2.1.17), encoded by G208_RS38775 or G208_RS46085.
- 3-oxopalmitoyl-CoA(4-) + H+ + NADH <-> (S)-3-Hydroxyhexadecanoyl-CoA + NAD+ in the cytosol. 3-hydroxyacyl-CoA dehydrogenase (3-oxohexadecanoyl-CoA) (EC 1.1.1.35), encoded by (unknown gene and (G208_RS38775 or G208_RS46085)) or (G208_RS38775 or G208_RS46085).
- (S)-3-Hydroxyhexadecanoyl-CoA <-> H2O + trans-Hexadec-2-enoyl-CoA in the cytosol. 3-hydroxyacyl-CoA dehydratase (3-hydroxyhexadecanoyl-CoA) (EC 4.2.1.17), encoded by G208_RS38775 or G208_RS46085.
- (3S)-3-Hydroxyadipyl-CoA + NAD+ -> H+ + NADH + 3-Oxoadipyl-CoA in the cytosol. 3-hydroxyadipyl-CoA dehydrogenase (NADH) (EC 1.1.1.35), encoded by ((G208_RS38775 or G208_RS46085) and unknown gene) or (G208_RS46085 or G208_RS38775).
- Acetyl-ACP + H+ + Malonyl-[acyl-carrier protein] -> acyl carrier protein + Acetoacetyl-ACP + CO2 in the cytosol. beta-ketoacyl-ACP synthase (EC 2.3.1.41), encoded by (G208_RS29315 and G208_RS29295) or G208_RS38725.
- Acetoacetyl-ACP + H+ + NADPH <-> (3R)-3-Hydroxyacyl-[acyl-carrier protein] + NADP+ in the cytosol. 3-oxoacyl-[acyl-carrier-protein] reductase (n-C4:0) (EC 1.1.1.100), encoded by G208_RS29305.
- (3R)-3-Hydroxyacyl-[acyl-carrier protein] -> But-2-enoyl-[acyl-carrier protein] + H2O in the cytosol. 3-hydroxyacyl-[acyl-carrier-protein] dehydratase (n-C4:0) (EC 4.2.1.59), no gene assigned.
- But-2-enoyl-[acyl-carrier protein] + H+ + NADH -> Butyryl-ACP (n-C4:0ACP) + NAD+ in the cytosol. enoyl-[acyl-carrier-protein] reductase (NADH) (n-C4:0) (EC 1.3.1.9), encoded by G208_RS26815.
- Butyryl-ACP (n-C4:0ACP) + H+ + Malonyl-[acyl-carrier protein] -> 3-Oxohexanoyl-[acyl-carrier protein] + acyl carrier protein + CO2 in the cytosol. 3-oxoacyl-[acyl-carrier-protein] synthase (n-C6:0) (EC 2.3.1.41), encoded by (G208_RS29315 and G208_RS29295) or G208_RS38725.
- 3-Oxohexanoyl-[acyl-carrier protein] + H+ + NADPH <-> (R)-3-Hydroxyhexanoyl-[acyl-carrier protein] + NADP+ in the cytosol. 3-oxoacyl-[acyl-carrier-protein] reductase (n-C6:0) (EC 1.1.1.100), encoded by G208_RS29305.
- (R)-3-Hydroxyhexanoyl-[acyl-carrier protein] -> H2O + trans-Hex-2-enoyl-[acyl-carrier protein] in the cytosol. 3-hydroxyacyl-[acyl-carrier-protein] dehydratase (n-C6:0) (EC 4.2.1.59), no gene assigned.
- H+ + NADH + trans-Hex-2-enoyl-[acyl-carrier protein] -> Hexanoyl-ACP (n-C6:0ACP) + NAD+ in the cytosol. enoyl-[acyl-carrier-protein] reductase (NADH) (n-C6:0) (EC 1.3.1.9), encoded by G208_RS26815.
- H+ + Hexanoyl-ACP (n-C6:0ACP) + Malonyl-[acyl-carrier protein] -> 3-Oxooctanoyl-[acyl-carrier protein] + acyl carrier protein + CO2 in the cytosol. 3-oxoacyl-[acyl-carrier-protein] synthase (n-C8:0) (EC 2.3.1.41), encoded by (G208_RS29315 and G208_RS29295) or G208_RS38725.
- 3-Oxooctanoyl-[acyl-carrier protein] + H+ + NADPH <-> (R)-3-Hydroxyoctanoyl-[acyl-carrier protein] + NADP+ in the cytosol. 3-oxoacyl-[acyl-carrier-protein] reductase (n-C8:0) (EC 1.1.1.100), encoded by G208_RS29305.
- (R)-3-Hydroxyoctanoyl-[acyl-carrier protein] -> H2O + trans-Oct-2-enoyl-[acyl-carrier protein] in the cytosol. 3-hydroxyacyl-[acyl-carrier-protein] dehydratase (n-C8:0) (EC 4.2.1.59), no gene assigned.
- H+ + NADH + trans-Oct-2-enoyl-[acyl-carrier protein] -> NAD+ + Octanoyl-ACP (n-C8:0ACP) in the cytosol. enoyl-[acyl-carrier-protein] reductase (NADH) (n-C8:0) (EC 1.3.1.9), encoded by G208_RS26815.
- H+ + Malonyl-[acyl-carrier protein] + Octanoyl-ACP (n-C8:0ACP) -> 3-Oxodecanoyl-[acyl-carrier protein] + acyl carrier protein + CO2 in the cytosol. 3-oxoacyl-[acyl-carrier-protein] synthase (n-C10:0) (EC 2.3.1.41), encoded by (G208_RS29295 and G208_RS29315) or G208_RS38725.
- 3-Oxodecanoyl-[acyl-carrier protein] + H+ + NADPH <-> (R)-3-Hydroxydecanoyl-[acyl-carrier protein] + NADP+ in the cytosol. 3-oxoacyl-[acyl-carrier-protein] reductase (n-C10:0) (EC 1.1.1.100), encoded by G208_RS29305.
- (R)-3-Hydroxydecanoyl-[acyl-carrier protein] -> H2O + trans-Dec-2-enoyl-[acyl-carrier protein] in the cytosol. 3-hydroxyacyl-[acyl-carrier-protein] dehydratase (n-C10:0) (EC 4.2.1.59), no gene assigned.
- H+ + NADH + trans-Dec-2-enoyl-[acyl-carrier protein] -> Decanoyl-ACP (n-C10:0ACP) + NAD+ in the cytosol. enoyl-[acyl-carrier-protein] reductase (NADH) (n-C10:0) (EC 1.3.1.9), encoded by G208_RS26815.
- Decanoyl-ACP (n-C10:0ACP) + H+ + Malonyl-[acyl-carrier protein] -> 3-Oxododecanoyl-[acyl-carrier protein] + acyl carrier protein + CO2 in the cytosol. 3-oxoacyl-[acyl-carrier-protein] synthase (n-C12:0) (EC 2.3.1.41), encoded by (G208_RS29295 and G208_RS29315) or G208_RS38725.
- 3-Oxododecanoyl-[acyl-carrier protein] + H+ + NADPH <-> (R)-3-Hydroxydodecanoyl-[acyl-carrier protein] + NADP+ in the cytosol. 3-oxoacyl-[acyl-carrier-protein] reductase (n-C12:0) (EC 1.1.1.100), encoded by G208_RS29305.
- (R)-3-Hydroxydodecanoyl-[acyl-carrier protein] -> H2O + trans-Dodec-2-enoyl-[acyl-carrier protein] in the cytosol. 3-hydroxyacyl-[acyl-carrier-protein] dehydratase (n-C12:0) (EC 4.2.1.59), no gene assigned.
- H+ + NADH + trans-Dodec-2-enoyl-[acyl-carrier protein] -> Dodecanoyl-ACP (n-C12:0ACP) + NAD+ in the cytosol. enoyl-[acyl-carrier-protein] reductase (NADH) (n-C12:0) (EC 1.3.1.9), encoded by G208_RS26815.
- Dodecanoyl-ACP (n-C12:0ACP) + H+ + Malonyl-[acyl-carrier protein] -> 3-Oxotetradecanoyl-[acyl-carrier protein] + acyl carrier protein + CO2 in the cytosol. 3-oxoacyl-[acyl-carrier-protein] synthase (n-C14:0) (EC 2.3.1.41), encoded by (G208_RS29295 and G208_RS29315) or G208_RS38725.
- 3-Oxotetradecanoyl-[acyl-carrier protein] + H+ + NADPH <-> (R)-3-Hydroxytetradecanoyl-[acyl-carrier protein] + NADP+ in the cytosol. 3-oxoacyl-[acyl-carrier-protein] reductase (n-C14:0) (EC 1.1.1.100), encoded by G208_RS29305.
- (R)-3-Hydroxytetradecanoyl-[acyl-carrier protein] -> H2O + trans-Tetradec-2-enoyl-[acyl-carrier protein] in the cytosol. 3-hydroxyacyl-[acyl-carrier-protein] dehydratase (n-C14:0) (EC 4.2.1.59), no gene assigned.
- H+ + NADH + trans-Tetradec-2-enoyl-[acyl-carrier protein] -> Myristoyl-ACP (n-C14:0ACP) + NAD+ in the cytosol. enoyl-[acyl-carrier-protein] reductase (NADH) (n-C14:0) (EC 1.3.1.9), encoded by G208_RS26815.
- H+ + Malonyl-[acyl-carrier protein] + Myristoyl-ACP (n-C14:0ACP) -> 3-Oxohexadecanoyl-[acyl-carrier protein] + acyl carrier protein + CO2 in the cytosol. 3-oxoacyl-[acyl-carrier-protein] synthase (n-C16:0) (EC 2.3.1.41), encoded by (G208_RS29315 and G208_RS29295) or G208_RS38725.
- 3-Oxohexadecanoyl-[acyl-carrier protein] + H+ + NADPH <-> R-3-hydroxypalmitoyl-[acyl-carrier protein] + NADP+ in the cytosol. 3-oxoacyl-[acyl-carrier-protein] reductase (n-C16:0) (EC 1.1.1.100), encoded by G208_RS29305.
- R-3-hydroxypalmitoyl-[acyl-carrier protein] -> H2O + trans-Hexadec-2-enoyl-[acyl-carrier protein] in the cytosol. 3-hydroxyacyl-[acyl-carrier-protein] dehydratase (n-C16:0) (EC 4.2.1.59), no gene assigned.
- H+ + NADH + trans-Hexadec-2-enoyl-[acyl-carrier protein] -> NAD+ + Palmitoyl-ACP (n-C16:0ACP) in the cytosol. enoyl-[acyl-carrier-protein] reductase (NADH) (n-C16:0) (EC 1.3.1.9), encoded by G208_RS26815.
- H+ + Malonyl-[acyl-carrier protein] + Palmitoyl-ACP (n-C16:0ACP) -> 3-Oxooctadecanoyl-[acyl-carrier protein] + acyl carrier protein + CO2 in the cytosol. 3-oxoacyl-[acyl-carrier-protein] synthase (n-C18:0) (EC 2.3.1.41), encoded by G208_RS29315 and G208_RS29295.
- 3-Oxooctadecanoyl-[acyl-carrier protein] + H+ + NADPH <-> (R)-3-Hydroxyoctadecanoyl-[acyl-carrier protein] + NADP+ in the cytosol. 3-oxoacyl-[acyl-carrier-protein] reductase (n-C18:0) (EC 1.1.1.100), encoded by G208_RS29305.
- (R)-3-Hydroxyoctadecanoyl-[acyl-carrier protein] -> H2O + trans-octadec-2-enoyl-[acyl-carrier protein] in the cytosol. 3-hydroxyacyl-[acyl-carrier-protein] dehydratase (n-C18:0) (EC 4.2.1.59), no gene assigned.
- H+ + NADH + trans-octadec-2-enoyl-[acyl-carrier protein] -> NAD+ + Octadecanoyl-ACP (n-C18:0ACP) in the cytosol. enoyl-[acyl-carrier-protein] reductase (NADH) (n-C18:0) (EC 1.3.1.9), encoded by G208_RS26815.
- docosanoylcoa + H2O <-> CoA + Behenic acid + H+ in the cytosol. Palmitoyl Coenzyme A Hydrolase, encoded by G208_RS44715 or WP_000425488.1.
- H2O + tetracosanoyl-CoA (n-C24:0CoA) <-> CoA + H+ + lignocerate in the cytosol. Palmitoyl Coenzyme A Hydrolase (EC 3.1.2.2), encoded by WP_000425488.1 or G208_RS44715.
- H2O + nervonyl coenzyme A <-> CoA + H+ + nervonate in the cytosol. RE3237, encoded by G208_RS44715 or WP_000425488.1.
- 11-cis-eicosenoyl-CoA + H2O <-> Eicosenoic acid + CoA + H+ in the cytosol. RE3238, encoded by WP_000425488.1 or G208_RS44715.
- cis-13-docosenoyl-CoA + H2O <-> CoA + docosenoic acid (C22:1) + H+ in the cytosol. RE3239, encoded by G208_RS44715 or WP_000425488.1.

Genes: G208_RS29305, G208_RS29295, G208_RS29315, G208_RS38725, G208_RS26815, G208_RS38775, G208_RS46085, WP_001532413.1, G208_RS26220, G208_RS44715, WP_000425488.1